One subsystem of Path2Models BMID000000142063, a genome-scale metabolic model of Campylobacter jejuni subsp. jejuni PT14: 15 reactions and 10 genes.
The model assigns no subsystems; reactions are grouped by the KEGG pathway of their KEGG reaction, so a group may be only a fragment of its pathway. Arrows are two-way because the pipeline did not curate directions.

- H(+) + pyruvate + D-glyceraldehyde 3-phosphate <-> CO(2) + 1-deoxy-D-xylulose 5-phosphate(2-) in the intracellular. 1-Deoxy-D-xylulose-5-phosphate pyruvate-lyase (carboxylating) (EC 2.2.1.7), encoded by A911_01550. KEGG R05636.
- H(+) + NADPH + 1-deoxy-D-xylulose 5-phosphate(2-) <-> 2-C-methyl-D-erythritol 4-phosphate(2-) + NADP(+) in the intracellular. 1-Deoxy-D-xylulose-5-phosphate isomeroreductase (EC 1.1.1.267), encoded by A911_06540. KEGG R05688.
- H(+) + diphosphate(3-) + 4-CDP-2-C-methyl-D-erythritol(2-) <-> H(+) + 2-C-methyl-D-erythritol 4-phosphate(2-) + CTP(3-) in the intracellular. CTP: 2-C-Methyl-D-erythritol 4-phosphate cytidylyltransferase (EC 2.7.7.60), encoded by A911_07735. KEGG R05633.
- Dimethylallyl diphosphate + H2O + NADP(+) <-> H(+) + NADPH + 1-hydroxy-2-methyl-2-(E)-butenyl 4-diphosphate in the intracellular. dimethyallyl diphosphate:NADP+ oxidoreductase (EC 1.17.1.2), encoded by A911_04320. KEGG R07219.
- H(+) + 2-C-methyl-D-erythritol 2,4-cyclic diphosphate(2-) + 2 reduced ferredoxin <-> 2 oxidized ferredoxin + H2O + 1-hydroxy-2-methyl-2-(E)-butenyl 4-diphosphate in the intracellular. (E)-4-hydroxy-3-methylbut-2-en-1-yl-diphosphate:oxidized ferredoxin oxidoreductase (hydrating) (EC 1.17.7.1), encoded by A911_03340. KEGG R08689.
- Dimethylallyl diphosphate + H2O + NAD(+) <-> H(+) + NADH(2-) + 1-hydroxy-2-methyl-2-(E)-butenyl 4-diphosphate in the intracellular. R08210 (EC 1.17.1.2), encoded by A911_04320. KEGG R08210.
- H2O + NADP(+) + Isopentenyl diphosphate <-> H(+) + NADPH + 1-hydroxy-2-methyl-2-(E)-butenyl 4-diphosphate in the intracellular. isopentenyl-diphosphate:NAD(P)+ oxidoreductase (EC 1.17.1.2), encoded by A911_04320. KEGG R05884.
- H2O + NAD(+) + Isopentenyl diphosphate <-> H(+) + NADH(2-) + 1-hydroxy-2-methyl-2-(E)-butenyl 4-diphosphate in the intracellular. isopentenyl-diphosphate:NAD+ oxidoreductase (EC 1.17.1.2), encoded by A911_04320. KEGG R08209.
- H(+) + 4-CDP-2-C-methyl-D-erythritol 2-phosphate + ADP <-> 4-CDP-2-C-methyl-D-erythritol(2-) + ATP in the intracellular. ATP:4-(Cytidine 5'-diphospho)-2-C-methyl-D-erythritol 2-phosphotransferase (EC 2.7.1.148), encoded by A911_05345. KEGG R05634.
- 4-CDP-2-C-methyl-D-erythritol 2-phosphate <-> 2-C-methyl-D-erythritol 2,4-cyclic diphosphate(2-) + CMP in the intracellular. 2-Phospho-4-(cytidine 5'-diphospho)-2-C-methyl-D-erythritol CMP-lyase (cyclizing) (EC 4.6.1.12), encoded by A911_07735. KEGG R05637.
- Dimethylallyl diphosphate + Isopentenyl diphosphate <-> Geranyl diphosphate + diphosphate(3-) in the intracellular. GPPSYN-RXN (EC 2.5.1.1, 2.5.1.10, 2.5.1.29), encoded by A911_07920. KEGG R01658.
- Geranyl diphosphate + Isopentenyl diphosphate <-> diphosphate(3-) + Farnesyl diphosphate in the intracellular. Geranyl-diphosphate:isopentenyl-diphosphate geranyltrans-transferase (EC 2.5.1.1, 2.5.1.10, 2.5.1.29), encoded by A911_07920. KEGG R02003.
- Farnesyl diphosphate + 8 Isopentenyl diphosphate <-> 8 diphosphate(3-) + Undecaprenyl diphosphate in the intracellular. (2E,6E)-farnesyl-diphosphate:isopentenyl-diphosphate cistransferase (adding 8 isopentenyl units) (EC 2.5.1.31), encoded by A911_03995. KEGG R06447.
- Farnesyl diphosphate + 5 Isopentenyl diphosphate <-> 5 diphosphate(3-) + all-trans-Octaprenyl diphosphate in the intracellular. (2E,6E)-farnesyl-diphosphate:isopentenyl-diphosphate farnesyltranstransferase (adding 5 isopentenyl units) (EC 2.5.1.90), encoded by A911_02635. KEGG R09248.
- H2O + S-Farnesyl protein <-> a peptide + Protein C-terminal S-farnesyl-L-cysteine in the intracellular. CAAX protease (EC 3.4.22.-, 3.4.24.84), encoded by A911_03530. KEGG R09845.

Genes: A911_01550, A911_06540, A911_07735, A911_05345, A911_03340, A911_04320, A911_07920, A911_03995, A911_02635, A911_03530

Subsystem: Terpenoid backbone biosynthesis